1496.3082.PATRIC.KEGGprot.bhi (csbl/cdifficile_diet_interactions): Fatty Acid Degradation
Organism: an organism or community that the file does not name
8 reactions and 17 genes.
The model file names no subsystems; reactions are grouped by the subsystem or pathway that their identifiers have in BiGG, VMH, KEGG or MetaCyc, so a group may be only a fragment of its pathway.
The model names genes by KEGG entries, such as cdc:CD196_2517. These are probably homologs, not this organism's own genes.

1. Acetyl-Coa C-Acyltransferase, Putative / 3-Ketoacyl-Coa Thiolase, Putative (rxn31210_c), EC 2.3.1.9
   2 Acetyl-CoA ⇌ Acetoacetyl-CoA + CoA  (cytosol)
   Genes: cdc:CD196_2517 or cdf:CD630_29700 or cdf:CD630_10590

2. Butanoyl-CoA:oxygen 2-oxidoreductase (rxn31412_c), EC 1.3.3.6, 1.3.8.1, 1.3.99.-
   FAD + Butyryl-CoA ⇌ FADH2 + Crotonyl-CoA  (cytosol)
   Genes: ctc:CTC_01387 or psyt:DSAG12_01122 or cdf:CD630_10540 or nth:Nther_1881 or acac:EYQ97_00785 or fnu:FN1424

3. Probable Enoyl-Coa Hydratase/Isomerase (rxn34630_c), EC 4.2.1.-, 4.2.1.17, 4.2.1.55
   Crotonyl-CoA + H2O ⇌ (S)-3-Hydroxybutyryl-CoA  (cytosol)
   Genes: cdc:CD196_0934 or pdc:CDIF630_00919

4. Lauroyl-CoA:(acceptor) 2,3-oxidoreductase (rxn31441_c), EC 1.3.3.6, 1.3.99.-, 1.3.99.13
   (2E)-Dodecenoyl-CoA + FADH2 → Lauroyl-CoA + FAD  (cytosol)
   Genes: psyt:DSAG12_01122

5. Octanoyl-CoA:oxygen 2-oxidoreductase (rxn31439_c), EC 1.3.3.6, 1.3.99.-, 1.3.99.13
   (2E)-Octenoyl-CoA + FADH2 → Octanoyl-CoA + FAD  (cytosol)
   Genes: psyt:DSAG12_01122

6. Decanoyl-CoA:(acceptor) 2,3-oxidoreductase (rxn31451_c), EC 1.3.3.6, 1.3.99.-, 1.3.99.13
   (2E)-Decenoyl-CoA + FADH2 → Decanoyl-CoA + FAD  (cytosol)
   Genes: psyt:DSAG12_01122

7. primary_alcohol:NAD+ oxidoreductase (rxn05871_c), EC 1.1.1.1, 1.1.1.71
   1-Alcohol + NAD ⇌ NADH + H+ + RCHO  (cytosol)
   Genes: pdc:CDIF630_03291 or cdf:CD630_03340 or toc:Toce_0214 or pdc:CDIF630_03250 or pfu:PF0075

8. Aldehyde:NAD+ oxidoreductase (rxn15053_c), EC 1.2.1.3, 1.2.1.5
   H2O + NAD + RCHO ⇌ Fatty acid + NADH + 2 H+  (cytosol)
   Genes: cdf:CD630_22060